A KEGG organism pathway
Organism: Ruegeria sp. YS9 (Prokaryotes > Bacteria > Alphaproteobacteria > Ruegeria)
The steps and any description are KEGG's general ones. This genome's genes are matched to them by orthology.
Only part of this genome's gene assignments is listed here.

## Reactions
* Perillyl aldehyde => Perillic acid. Perillyl aldehyde + H2O + NAD+ <=> Perillic acid + NADH + H+ (R06366, EC 1.2.1.3). Catalysed by aldehyde dehydrogenase (NAD+): NOR97_14035, NOR97_14205, NOR97_14475.

The pathway described above: Limonene and pinene degradation - Ruegeria sp. YS9
KEGG pathway ruy00903
Class: Metabolism > Metabolism of terpenoids and polyketides
